Staphylococcus_warneri (ChildrenGutMicrobialGEMs): Lysine biosynthesis
Organism: Staphylococcus warneri
9 reactions.

- H2O + N-acetyl-LL-2,6-diaminopimelate ⇌ Acetate + LL-2,6-Diaminopimelate in the cytosol. N6-Acetyl-LL-2,6-diaminoheptanedioate amidohydrolase (EC 3.5.1.47), no gene assigned. KEGG R02733.
- LL-2,6-Diaminopimelate ⇌ meso-2,6-Diaminopimelate in the cytosol. LL-2,6-Diaminoheptanedioate 2-epimerase (EC 5.1.1.7), no gene assigned. KEGG R02735.
- H+ + meso-2,6-Diaminopimelate ⇌ CO2 + L-Lysine in the cytosol. meso-2,6-Diaminoheptanedioate carboxy-lyase (EC 4.1.1.20), no gene assigned. KEGG R00451.
- ATP + meso-2,6-Diaminopimelate + UDP-N-acetylmuramoyl-L-alanyl-D-glutamate → H+ + ADP + Phosphate + UDP-N-acetylmuramoyl-L-alanyl-D-gamma-glutamyl-meso-2-6-diaminopimelate in the cytosol. UDP-N-acetylmuramoyl-L-alanyl-D-glutamate:meso-2,6- (EC 6.3.2.13), encoded by unknown gene. KEGG R02788.
- ATP + UDP-N-acetylmuramoyl-L-alanyl-D-gamma-glutamyl-meso-2-6-diaminopimelate + Ala-Ala → H+ + ADP + Phosphate + UDP-N-acetylmuramoyl-L-alanyl-D-glutamyl-6-carboxy-L-lysyl-D-alanyl- D-alanine in the cytosol. UDP-N-acetylmuramoyl-L-alanyl-D-glutamyl-meso-2,6- (EC 6.3.2.10), no gene assigned. KEGG R04617.
- 2-Oxoglutarate + N-acetyl-LL-2,6-diaminopimelate ⇌ L-Glutamate + L-2-Acetamido-6-oxopimelate in the cytosol. Acetyl-L,L-diaminopimelate aminotransferase (EC 2.6.1.-), no gene assigned. KEGG R04467.
- 2-Oxoglutarate + N-Succinyl-L-2,6-diaminopimelate ⇌ L-Glutamate + N-Succinyl-L-2-amino-6-oxopimelate in the cytosol. N-Succinyl-L-2,6-diaminoheptanedioate:2-ocoglytarate (EC 2.6.1.17), no gene assigned. KEGG R04475.
- Acetyl-CoA + H2O + tetrahydrodipicolinate ⇌ CoA + L-2-Acetamido-6-oxopimelate in the cytosol. Acetyl-CoA:L-2,3,4,5-tetrahydrodipicolinate N2-acetyltransferase (EC 2.3.1.89), no gene assigned. KEGG R04364.
- L-2-Amino-6-oxopimelate → H+ + H2O + tetrahydrodipicolinate in the cytosol. rxn03012 (EC 3.5.99.-), encoded by unknown gene. KEGG R04336.